One subsystem of Lactobacillus plantarum strain LZ227 (Tjmoutinho/Lactobacillus), a genome-scale metabolic model of Lactiplantibacillus plantarum: 10 reactions and 8 genes.
The model file names no subsystems; reactions are grouped by the subsystem or pathway that their identifiers have in BiGG, VMH, KEGG or MetaCyc, so a group may be only a fragment of its pathway.

1. 2-amino-4-hydroxy-6-(D-erythro-1,2,3-trihydroxypropyl)-7,8-dihydropteridine glycolaldehyde-lyase, EC 4.1.2.25
   Dihydroneopterin ⇌ Glycolaldehyde + 6-hydroxymethyl dihydropterin  (cytosol)
   Genes: 1590_._266_._peg_._2716

2. ATP:2-amino-4-hydroxy-6-hydroxymethyl-7,8-dihydropteridine 6'-pyrophosphotransferase, EC 2.7.6.3
   ATP + 6-hydroxymethyl dihydropterin ⇌ AMP + H+ + 2-Amino-4-hydroxy-6-hydroxymethyl-7-8-dihydropteridinediphosphate  (cytosol)
   Genes: 1590_._266_._peg_._2717

3. 2-amino-4-hydroxy-6-hydroxymethyl-7,8-dihydropteridine-diphosphate:4-aminobenzoate 2-amino-4-hydroxydihydropteridine-6-methenyltransferase, EC 2.5.1.15
   ABEE + 2-Amino-4-hydroxy-6-hydroxymethyl-7-8-dihydropteridinediphosphate → PPi + H+ + Dihydropteroate  (cytosol)
   Genes: 1590_._266_._peg_._2721 or 1590_._266_._peg_._754

4. 2-amino-4-hydroxy-6-hydroxymethyl-7,8-dihydropteridine:4-aminobenzoate 2-amino-4-hydroxydihydropteridine-6-methenyltransferase, EC 2.5.1.15
   ABEE + 6-hydroxymethyl dihydropterin ⇌ H2O + Dihydropteroate  (cytosol)
   Genes: 1590_._266_._peg_._2721 or 1590_._266_._peg_._754

5. 7,8-dihydropteroate:L-glutamate ligase (ADP-forming), EC 6.3.2.12, 6.3.2.17
   ATP + L-Glutamate + Dihydropteroate → ADP + Phosphate + H+ + Dihydrofolate  (cytosol)
   Genes: (1590_._266_._peg_._2719 or 1590_._266_._peg_._432) and (1590_._266_._peg_._2719 or 1590_._266_._peg_._432)

6. GTP 8,9-hydrolase, EC 3.5.4.16
   H2O + GTP → Formamidopyrimidine nucleoside triphosphate  (cytosol)
   Genes: 1590_._266_._peg_._2718 or 1590_._266_._peg_._2690

7. formamidopyrimidine nucleoside triphosphate amidohydrolase, EC 3.5.4.16
   H2O + Formamidopyrimidine nucleoside triphosphate ⇌ Formate + H+ + 2,5-Diaminopyrimidine nucleoside triphosphate  (cytosol)
   Genes: 1590_._266_._peg_._2718 or 1590_._266_._peg_._2690

8. 2,5-Diaminopyrimidine nucleoside triphosphate mutase, EC 3.5.4.16
   2,5-Diaminopyrimidine nucleoside triphosphate ⇌ 2,5-Diamino-6-(5'-triphosphoryl-3',4'-trihydroxy-2'-oxopentyl)- amino-4-oxopyrimidine  (cytosol)
   Genes: 1590_._266_._peg_._2718 or 1590_._266_._peg_._2690

9. 2-Amino-4-hydroxy-6-(erythro-1,2,3-trihydroxypropyl) dihydropteridine triphosphate hydrolase, EC 3.5.4.16
   2,5-Diamino-6-(5'-triphosphoryl-3',4'-trihydroxy-2'-oxopentyl)- amino-4-oxopyrimidine → H2O + 7,8-Dihydroneopterin 3'-triphosphate  (cytosol)
   Genes: 1590_._266_._peg_._2718 or 1590_._266_._peg_._2690

10. Tetrahydrofolate:L-glutamate gamma-ligase (ADP-forming), EC 6.3.2.17
   ATP + L-Glutamate + Tetrahydrofolate → ADP + Phosphate + H+ + THF-L-glutamate  (cytosol)
   Genes: (1590_._266_._peg_._2719 or 1590_._266_._peg_._432) and (1590_._266_._peg_._2719 or 1590_._266_._peg_._432)

Subsystem: Folate biosynthesis